Beta oxidation of odd-chain fatty acids (mitochondrial) in Homo sapiens
Subsystem of Generic genome-scale metabolic model of Homo sapiens (WalhoutLab/eFPA), a genome-scale metabolic model of Homo sapiens. It holds 38 reactions and 12 genes.

- FAD + heneicosanoyl-CoA => (2E)-heneicosenoyl-CoA + FADH2 in the mitochondria. Medium-Chain Acyl Coenzyme A Dehydrogenase (EC 1.3.8.7, 1.3.8.8, 1.3.8.9, 1.3.99.-), encoded by ACADVL or ACADL or ACADM or ACAD9.
- (2E)-heneicosenoyl-CoA + H2O => 3-hydroxyheneicosanoyl-CoA in the mitochondria. Enoyl Coenzyme A Hydratase (EC 4.2.1.17), encoded by HADHA and EHHADH and ECHS1.
- 3-hydroxyheneicosanoyl-CoA + NAD+ => 3-oxoheneicosanoyl-CoA + H+ + NADH in the mitochondria. 3-Hydroxyacyl Coenzyme A Dehydrogenase (EC 1.1.1.35, 1.1.1.211), encoded by HSD17B10 and HADHA and HADH.
- 3-oxoheneicosanoyl-CoA + CoA => acetyl-CoA + nonadecanoyl-CoA in the mitochondria. Acetyl Coenzyme A C-Acyltransferase (EC 2.3.1.16, 1.1.1.211), encoded by HADHA and HADHB and ACAA2.
- FAD + nonadecanoyl-CoA => (2E)-nonadecenoyl-CoA + FADH2 in the mitochondria. Medium-Chain Acyl Coenzyme A Dehydrogenase (EC 1.3.8.7, 1.3.8.8, 1.3.8.9, 1.3.99.-), encoded by ACADVL or ACADL or ACADM or ACAD9.
- (2E)-nonadecenoyl-CoA + H2O => 3-hydroxynonadecanoyl-CoA in the mitochondria. Enoyl Coenzyme A Hydratase (EC 4.2.1.17), encoded by HADHA and EHHADH and ECHS1.
- 3-hydroxynonadecanoyl-CoA + NAD+ => 3-oxononadecanoyl-CoA + H+ + NADH in the mitochondria. 3-Hydroxyacyl Coenzyme A Dehydrogenase (EC 1.1.1.35, 1.1.1.211), encoded by HSD17B10 and HADHA and HADH.
- 3-oxononadecanoyl-CoA + CoA => acetyl-CoA + heptadecanoyl-CoA in the mitochondria. Acetyl Coenzyme A C-Acyltransferase (EC 2.3.1.16, 1.1.1.211), encoded by HADHA and HADHB and ACAA2.
- FAD + heptadecanoyl-CoA => (2E)-heptadecenoyl-CoA + FADH2 in the mitochondria. Medium-Chain Acyl Coenzyme A Dehydrogenase (EC 1.3.8.7, 1.3.8.8, 1.3.8.9, 1.3.99.-), encoded by ACADVL or ACADL or ACADM or ACAD9.
- (2E)-heptadecenoyl-CoA + H2O => 3-hydroxyheptadecanoyl-CoA in the mitochondria. Enoyl Coenzyme A Hydratase (EC 4.2.1.17), encoded by HADHA and EHHADH and ECHS1.
- 3-hydroxyheptadecanoyl-CoA + NAD+ => 3-oxoheptadecanoyl-CoA + H+ + NADH in the mitochondria. 3-Hydroxyacyl Coenzyme A Dehydrogenase (EC 1.1.1.35, 1.1.1.211), encoded by HSD17B10 and HADHA and HADH.
- 3-oxoheptadecanoyl-CoA + CoA => acetyl-CoA + pentadecanoyl-CoA in the mitochondria. Acetyl Coenzyme A C-Acyltransferase (EC 2.3.1.16, 1.1.1.211), encoded by HADHA and HADHB and ACAA2.
- FAD + pentadecanoyl-CoA => (2E)-pentadecenoyl-CoA + FADH2 in the mitochondria. Medium-Chain Acyl Coenzyme A Dehydrogenase (EC 1.3.8.7, 1.3.8.8, 1.3.8.9, 1.3.99.-), encoded by ACADVL or ACADL or ACADM or ACAD9.
- (2E)-pentadecenoyl-CoA + H2O => 3-hydroxypentadecanoyl-CoA in the mitochondria. Enoyl Coenzyme A Hydratase (EC 4.2.1.17), encoded by HADHA and EHHADH and ECHS1.
- 3-hydroxypentadecanoyl-CoA + NAD+ => 3-oxopentadecanoyl-CoA + H+ + NADH in the mitochondria. 3-Hydroxyacyl Coenzyme A Dehydrogenase (EC 1.1.1.35, 1.1.1.211), encoded by HSD17B10 and HADHA and HADH.
- 3-oxopentadecanoyl-CoA + CoA => acetyl-CoA + tridecanoyl-CoA in the mitochondria. Acetyl Coenzyme A C-Acyltransferase (EC 2.3.1.16, 1.1.1.211), encoded by HADHA and HADHB and ACAA2.
- FAD + tridecanoyl-CoA => (2E)-tridecenoyl-CoA + FADH2 in the mitochondria. Medium-Chain Acyl Coenzyme A Dehydrogenase (EC 1.3.8.7, 1.3.8.8, 1.3.8.9, 1.3.99.-), encoded by ACADVL or ACADL or ACADM or ACAD9.
- (2E)-tridecenoyl-CoA + H2O => 3-hydroxytridecanoyl-CoA in the mitochondria. Enoyl Coenzyme A Hydratase (EC 4.2.1.17), encoded by HADHA and EHHADH and ECHS1.
- 3-hydroxytridecanoyl-CoA + NAD+ => 3-oxotridecanoyl-CoA + H+ + NADH in the mitochondria. 3-Hydroxyacyl Coenzyme A Dehydrogenase (EC 1.1.1.35, 1.1.1.211), encoded by HSD17B10 and HADHA and HADH.
- 3-oxotridecanoyl-CoA + CoA => acetyl-CoA + undecanoyl-CoA in the mitochondria. Acetyl Coenzyme A C-Acyltransferase (EC 2.3.1.16, 1.1.1.211), encoded by HADHA and HADHB and ACAA2.
- FAD + undecanoyl-CoA => (2E)-undecenoyl-CoA + FADH2 in the mitochondria. Medium-Chain Acyl Coenzyme A Dehydrogenase (EC 1.3.8.7, 1.3.99.-), encoded by ACADM or ACAD9.
- (2E)-undecenoyl-CoA + H2O => 3-hydroxyundecanoyl-CoA in the mitochondria. Enoyl Coenzyme A Hydratase (EC 4.2.1.17), encoded by HADHA and EHHADH and ECHS1.
- 3-hydroxyundecanoyl-CoA + NAD+ => 3-oxoundecanoyl-CoA + H+ + NADH in the mitochondria. 3-Hydroxyacyl Coenzyme A Dehydrogenase (EC 1.1.1.35, 1.1.1.211), encoded by HSD17B10 and HADHA and HADH.
- 3-oxoundecanoyl-CoA + CoA => acetyl-CoA + nonanoyl-CoA in the mitochondria. Acetyl Coenzyme A C-Acyltransferase (EC 2.3.1.16, 1.1.1.211), encoded by HADHA and HADHB and ACAA2.
- FAD + nonanoyl-CoA => (2E)-nonenoyl-CoA + FADH2 in the mitochondria. Medium-Chain Acyl Coenzyme A Dehydrogenase (EC 1.3.8.7, 1.3.99.-), encoded by ACADM or ACAD9.
- (2E)-nonenoyl-CoA + H2O => 3-hydroxynonanoyl-CoA in the mitochondria. Enoyl Coenzyme A Hydratase (EC 4.2.1.17), encoded by HADHA and EHHADH and ECHS1.
- 3-hydroxynonanoyl-CoA + NAD+ => 3-oxononanoyl-CoA + H+ + NADH in the mitochondria. 3-Hydroxyacyl Coenzyme A Dehydrogenase (EC 1.1.1.35, 1.1.1.211), encoded by HSD17B10 and HADHA and HADH.
- 3-oxononanoyl-CoA + CoA => acetyl-CoA + heptanoyl-CoA in the mitochondria. Acetyl Coenzyme A C-Acyltransferase (EC 2.3.1.16, 1.1.1.211), encoded by HADHA and HADHB and ACAA2.
- FAD + heptanoyl-CoA => (2E)-heptenoyl-CoA + FADH2 in the mitochondria. Medium-Chain Acyl Coenzyme A Dehydrogenase (EC 1.3.8.7, 1.3.99.-), encoded by ACADM or ACAD9.
- (2E)-heptenoyl-CoA + H2O => 3-hydroxyheptanoyl-CoA in the mitochondria. Enoyl Coenzyme A Hydratase (EC 4.2.1.17), encoded by HADHA and EHHADH and ECHS1.
- 3-hydroxyheptanoyl-CoA + NAD+ => 3-oxoheptanoyl-CoA + H+ + NADH in the mitochondria. 3-Hydroxyacyl Coenzyme A Dehydrogenase (EC 1.1.1.35, 1.1.1.211), encoded by HSD17B10 and HADHA and HADH.
- 3-oxoheptanoyl-CoA + CoA => acetyl-CoA + pentanoyl-CoA in the mitochondria. Acetyl Coenzyme A C-Acyltransferase (EC 2.3.1.16, 1.1.1.211), encoded by HADHA and HADHB and ACAA2.
- FAD + pentanoyl-CoA => (2E)-pentenoyl-CoA + FADH2 in the mitochondria. 2-Methyl-Branched-Chain-Enoyl Coenzyme A Reductase (EC 1.3.8.5), encoded by ACADSB.
- (2E)-pentenoyl-CoA + H2O => 3-hydroxypentanoyl-CoA in the mitochondria. Enoyl Coenzyme A Hydratase (EC 4.2.1.17), encoded by HADHA and EHHADH and ECHS1.
- 3-hydroxypentanoyl-CoA + NAD+ => 3-oxopentanoyl-CoA + H+ + NADH in the mitochondria. 3-Hydroxyacyl Coenzyme A Dehydrogenase (EC 1.1.1.35, 1.1.1.211), encoded by HSD17B10 and HADHA and HADH.
- 3-oxopentanoyl-CoA + CoA => acetyl-CoA + propanoyl-CoA in the mitochondria. Acetyl Coenzyme A C-Acyltransferase (EC 2.3.1.16, 1.1.1.211), encoded by HADHA and HADHB and ACAA2.
- (10Z)-heptadecenoyl-CoA + 7 CoA + 6 FAD + 7 H2O + 7 NAD+ => 7 acetyl-CoA + 6 FADH2 + 7 H+ + 7 NADH + propanoyl-CoA in the mitochondria. HMR 3396, no gene assigned.
- 9-heptadecenoyl-CoA + 7 CoA + 6 FAD + 7 H2O + 7 NAD+ => 7 acetyl-CoA + 6 FADH2 + 7 H+ + 7 NADH + propanoyl-CoA in the mitochondria. HMR 3397, no gene assigned.